Phenylalanine metabolism in Streptococcus pneumoniae GA47760
Subsystem of AGORA2 Streptococcus pneumoniae GA47760, a genome-scale metabolic model of Streptococcus pneumoniae GA47760, version 2.01. It holds 11 reactions and 12 genes.

1. 3-deoxy-D-arabino-heptulosonate 7-phosphate synthetase, EC 4.1.2.15
   D-Erythrose 4-phosphate + H2O + Phosphoenolpyruvate → 2-Dehydro-3-deoxy-D-arabino-heptonate 7-phosphate + phosphate  (cytosol)
   Genes: unknown gene and (CN41_RS10455 or CN41_RS10450) and unknown gene

2. 3-dehydroquinate synthase, EC 4.2.3.4
   2-Dehydro-3-deoxy-D-arabino-heptonate 7-phosphate → 3-Dehydroquinate + phosphate  (cytosol)
   Genes: CN41_RS08985

3. 3-dehydroquinate dehydratase, irreversible, EC 4.2.1.10
   3-Dehydroquinate → 3-Dehydroshikimate + H2O  (cytosol)
   Genes: CN41_RS08995

4. shikimate dehydrogenase, EC 1.1.1.25
   3-Dehydroshikimate + H+ + NADPH ⇌ NADP+ + Shikimate  (cytosol)
   Genes: CN41_RS08990

5. shikimate kinase, EC 2.7.1.71
   ATP + Shikimate → ADP + H+ + Shikimate 5-phosphate  (cytosol)
   Genes: 760846.3.1213_1.peg

6. 3-phosphoshikimate 1-carboxyvinyltransferase, EC 2.5.1.19
   Phosphoenolpyruvate + Shikimate 5-phosphate ⇌ 5-O-(1-Carboxyvinyl)-3-phosphoshikimate + phosphate  (cytosol)
   Genes: 760846.3.1214_6.peg

7. chorismate synthase, EC 4.2.3.5
   5-O-(1-Carboxyvinyl)-3-phosphoshikimate → chorismate + phosphate  (cytosol)
   Genes: 760846.3.1217_9.peg

8. chorismate mutase, EC 5.4.99.5
   chorismate → Prephenate  (cytosol)
   Genes: 760846.3.1153_10.peg

9. L-arogenate:2-oxoglutarate aminotransferase, EC 2.6.1.57
   L-Arogenate + Oxaloacetate ⇌ L-aspartate + Prephenate  (cytosol)
   Genes: 760846.3.1381_21.peg or 760846.3.20_18.peg

10. prephenate dehydratase, EC 4.2.1.51
   H+ + Prephenate → CO2 + H2O + keto-phenylpyruvate  (cytosol)
   Genes: 760846.3.1212_13.peg

11. Phenylalanine Transaminase, EC 2.6.1.1, 2.6.1.42, 2.6.1.5, 2.6.1.57, 2.6.1.58, 2.6.1.9
   2-Oxoglutarate + L-phenylalanine ⇌ L-glutamate + keto-phenylpyruvate  (cytosol)
   Genes: 760846.3.1381_21.peg or 760846.3.20_18.peg